NP_bin_35_pep (JianfengLiu1/Biohydrogen_GEMs_iMeta): Alternate Carbon Metabolism
Organism: an organism or community that the file does not name
67 reactions and 45 genes.
The model file names no subsystems; reactions are grouped by the subsystem or pathway that their identifiers have in BiGG, VMH, KEGG or MetaCyc, so a group may be only a fragment of its pathway.

1. 1,3-propanediol dehydrogenase (13PPDH2)
   3-Hydroxypropanal + H+ + NADPH <-> 1,3-Propanediol + NADP+  (cytosol)
   Genes: NP_bin_35_GM002288

2. 5-keto-D-gluconate 5-reductase (5DKGR)
   D-Gluconate + NAD+ <-> 5-Dehydro-D-gluconate + H+ + NADH  (cytosol)
   Genes: NP_bin_35_GM000441

3. Acetyl-CoA:acetoacetyl-CoA transferase (ACACCT), EC 2.8.3.8, 2.8.3.9
   Acetoacetate + Acetyl-CoA -> Acetoacetyl-CoA + Acetate  (cytosol)
   Genes: NP_bin_35_GM002050
   Rhea 27806, 27807; KEGG R01359; MetaNetX MNXR95193

4. Alcohol dehydrogenase (glycerol) (ALCD19), EC 1.1.1.21, 1.1.1.72
   D-Glyceraldehyde + H+ + NADH <-> Glycerol + NAD+  (cytosol)
   Genes: NP_bin_35_GM001927 or NP_bin_35_GM002111
   Rhea 30027, 30028; KEGG R01036; MetaNetX MNXR95709

5. Glycerol kinase (GLYK), EC 2.7.1.30
   ATP + Glycerol -> ADP + Glycerol 3-phosphate + H+  (cytosol)
   Genes: NP_bin_35_GM001357
   Rhea 21644, 21645; KEGG R00847; MetaNetX MNXR100348

6. Glycerol-3-phosphate dehydrogenase (NADP) (G3PD2), EC 1.1.1.94
   Glycerol 3-phosphate + NADP+ <-> Dihydroxyacetone phosphate + H+ + NADPH  (cytosol)
   Genes: NP_bin_35_GM001175
   Rhea 11096, 11097; KEGG R00844; MetaNetX MNXR99877

7. Rhamnulose-1-phosphate aldolase (RMPA), EC 4.1.2.19
   L-Rhamnulose 1-phosphate <-> Dihydroxyacetone phosphate + L-Lactaldehyde  (cytosol)
   Rhea 19689, 19690; KEGG R02263; MetaNetX MNXR104043

8. Tagatose-bisphosphate aldolase (TGBPA), EC 4.1.2.40
   D-Tagatose 1,6-biphosphate <-> Dihydroxyacetone phosphate + Glyceraldehyde 3-phosphate  (cytosol)
   Rhea 22948, 22949; KEGG R01069; MetaNetX MNXR104798

9. N-acetyl-D-mannosamine kinase (AMANK), EC 2.7.1.60
   N-Acetyl-D-mannosamine + ATP -> N-Acetyl-D-mannosamine 6-phosphate + ADP + H+  (cytosol)
   Genes: NP_bin_35_GM001601
   Rhea 25253, 25254; KEGG R02705; MetaNetX MNXR95805

10. N-acetylmannosamine 6-phosphate epimerase (AMANAPEr), EC 5.1.3.9
   N-Acetyl-D-mannosamine 6-phosphate <-> N-Acetyl-D-glucosamine 6-phosphate  (cytosol)
   Rhea 25257, 25258; KEGG R02087; MetaNetX MNXR95804

11. L-arabinose isomerase (ARAI), EC 5.3.1.4, 5.3.1.5
   L-Arabinose <-> L-Ribulose  (cytosol)
   MetaNetX MNXR95922

12. L-ribulokinase (L-ribulose) (RBK_L1), EC 2.7.1.16
   ATP + L-Ribulose -> ADP + H+ + L-Ribulose 5-phosphate  (cytosol)
   Genes: NP_bin_35_GM001619
   Rhea 22072, 22073; KEGG R02439; MetaNetX MNXR103433

13. L-ribulose-phosphate 4-epimerase (RBP4E), EC 5.1.3.4
   L-Ribulose 5-phosphate <-> D-Xylulose 5-phosphate  (cytosol)
   Genes: NP_bin_35_GM000716
   Rhea 22368, 22369; KEGG R05850; MetaNetX MNXR103434

14. 3,5-cyclic-nucleotide phosphodiesterase (CDGUNPD)
   Cyclic diguanosine monophosphate + H2O -> 5-Phosphoguanylyl(3->5)guanosine + H+  (cytosol)
   Genes: NP_bin_35_GM001686 or NP_bin_35_GM001692 or NP_bin_35_GM001791 or NP_bin_35_GM002070
   MetaNetX MNXR96524

15. Deoxyribokinase (DRBK), EC 2.7.1.15
   ATP + Deoxyribose -> 2-Deoxy-D-ribose 5-phosphate + ADP + H+  (cytosol)
   Genes: NP_bin_35_GM001202
   KEGG R02750; MetaNetX MNXR97781

16. Deoxyribose-phosphate aldolase (DRPA), EC 4.1.2.4
   2-Deoxy-D-ribose 5-phosphate -> Acetaldehyde + Glyceraldehyde 3-phosphate  (cytosol)
   Genes: NP_bin_35_GM002191
   Rhea 12821, 12822; KEGG R01066; MetaNetX MNXR97787

17. Aldehyde dehydrogenase (acetaldehyde, NADP) (ALDD2y), EC 1.2.1.-, 1.2.1.4, 1.2.1.5
   Acetaldehyde + H2O + NADP+ -> Acetate + 2 H+ + NADPH  (cytosol)
   Genes: NP_bin_35_GM002288
   Rhea 25298, 25299; KEGG R00711; MetaNetX MNXR95750

18. Phosphopentomutase 2 (deoxyribose) (PPM2), EC 5.4.2.7
   2-Deoxy-D-ribose 1-phosphate <-> 2-Deoxy-D-ribose 5-phosphate  (cytosol)
   Genes: NP_bin_35_GM001057
   Rhea 25205, 25206; KEGG R02749; MetaNetX MNXR103116

19. D-fructose 1-phosphate phosphatase (F1PP)
   D-Fructose 1-phosphate + H2O -> D-Fructose + Phosphate  (cytosol)
   Genes: NP_bin_35_GM000576

20. Hexokinase (D-fructose:ATP) (HEX7), EC 2.7.1.1, 2.7.1.4
   ATP + D-Fructose -> ADP + D-Fructose 6-phosphate + H+  (cytosol)
   Genes: NP_bin_35_GM002268
   KEGG R00867; MetaNetX MNXR100614

21. D-fructose 6-phosphate phosphatase (F6PP)
   D-Fructose 6-phosphate + H2O -> D-Fructose + Phosphate  (cytosol)
   Genes: NP_bin_35_GM000576
   MetaNetX MNXR99077

22. Mannitol-1-phosphate 5-dehydrogenase (M1PD), EC 1.1.1.17
   D-Mannitol 1-phosphate + NAD+ <-> D-Fructose 6-phosphate + H+ + NADH  (cytosol)
   Genes: NP_bin_35_GM001602
   Rhea 19661, 19662; KEGG R02703; MetaNetX MNXR101311

23. Mannose-6-phosphate isomerase (MAN6PI), EC 5.3.1.8
   D-Mannose 6-phosphate <-> D-Fructose 6-phosphate  (cytosol)
   Genes: NP_bin_35_GM000636
   KEGG R01819; MetaNetX MNXR101382

24. A-galactosidase (melibiose) (GALS3), EC 3.2.1.22
   H2O + Melibiose -> D-Galactose + D-Glucose  (cytosol)
   Genes: NP_bin_35_GM002141
   MetaNetX MNXR138470

25. Galactokinase (GALKr), EC 2.7.1.6
   ATP + D-Galactose <-> ADP + Alpha-D-Galactose 1-phosphate + H+  (cytosol)
   Genes: NP_bin_35_GM000133
   Rhea 13553, 13554; KEGG R01092; MetaNetX MNXR99985

26. Galactitol-1-phosphate dehydrogenase (GLTPD), EC 1.1.1.251
   Galactitol 1-phosphate + NAD+ <-> H+ + NADH + D-Tagatose 6-phosphate  (cytosol)
   Genes: NP_bin_35_GM002181 or NP_bin_35_GM002303
   KEGG R05571; MetaNetX MNXR100275

27. Phosphofructokinase (PFK_2), EC 2.7.1.11, 2.7.1.144, 2.7.1.56
   ATP + D-Tagatose 6-phosphate -> ADP + H+ + D-Tagatose 1,6-biphosphate  (cytosol)
   Genes: NP_bin_35_GM001965
   Rhea 12420, 12421; KEGG R03236; MetaNetX MNXR102509

28. Glucuronate isomerase (D-glucuronate) (GUI1), EC 5.3.1.12
   D-Glucuronate <-> D-Fructuronate  (cytosol)
   Genes: NP_bin_35_GM001127
   Rhea 13049, 13050; KEGG R01482; MetaNetX MNXR100468

29. Mannonate oxidoreductase (MANAO), EC 1.1.1.57
   D-Mannonate + NAD+ <-> D-Fructuronate + H+ + NADH  (cytosol)
   Genes: NP_bin_35_GM001217
   Rhea 15729, 15730; KEGG R02454; MetaNetX MNXR101389

30. Glucuronate isomerase (D-galacturonate) (GUI2), EC 5.3.1.12
   D-Galacturonate <-> D-Tagaturonate  (cytosol)
   Genes: NP_bin_35_GM001127
   KEGG R01983; MetaNetX MNXR100469

31. Hydroxypyruvate isomerase (HPYRI), EC 5.3.1.22
   Hydroxypyruvate <-> 2-Hydroxy-3-oxopropanoate  (cytosol)
   Rhea 11952, 11953; KEGG R01394; MetaNetX MNXR100692

32. Tartronate semialdehyde reductase (TRSARr), EC 1.1.1.60
   2-Hydroxy-3-oxopropanoate + H+ + NADH <-> (R)-Glycerate + NAD+  (cytosol)
   Genes: NP_bin_35_GM002302
   Rhea 18845, 18846; KEGG R01745; MetaNetX MNXR100682

33. Hydroxypyruvate reductase (NADH) (HPYRRx), EC 1.1.1.26, 1.1.1.29, 1.1.1.81
   H+ + Hydroxypyruvate + NADH -> (R)-Glycerate + NAD+  (cytosol)
   Genes: NP_bin_35_GM000271 or NP_bin_35_GM001842
   Rhea 17905, 17906; KEGG R01388; MetaNetX MNXR100325

34. B-galactosidase (LACZpp), EC 3.2.1.108, 3.2.1.23
   H2O + Lactose -> D-Galactose + D-Glucose  (periplasm)
   Genes: NP_bin_35_GM002612
   Rhea 10076, 10077; KEGG R01100, R06114; MetaNetX MNXR101000

35. Methylmalonyl-CoA decarboxylase (MMCD), EC 4.1.1.41, 4.1.1.9
   H+ + (S)-Methylmalonyl-CoA -> CO2 + Propanoyl-CoA  (cytosol)
   Rhea 21396, 21397; KEGG R00923; MetaNetX MNXR101656

36. Phosphate acetyltransferase (PTA2), EC 2.3.1.222, 2.3.1.8
   Phosphate + Propanoyl-CoA -> CoA + Propanoyl phosphate  (cytosol)
   Rhea 28046, 28047; KEGG R00921; MetaNetX MNXR102416

37. Propionate kinase (PPAKr), EC 2.7.2.15
   ADP + Propanoyl phosphate <-> ATP + Propionate (n-C3:0)  (cytosol)
   Genes: NP_bin_35_GM001891
   MetaNetX MNXR95897

38. D-mannonate hydrolyase (MNNH), EC 4.2.1.8
   D-Mannonate -> 2-Dehydro-3-deoxy-D-gluconate + H2O  (cytosol)
   Genes: NP_bin_35_GM001798
   Rhea 20097, 20098; KEGG R05606; MetaNetX MNXR138624

39. 2-dehydro-3-deoxygluconokinase (DDGLK), EC 2.7.1.178, 2.7.1.45
   2-Dehydro-3-deoxy-D-gluconate + ATP -> 2-Dehydro-3-deoxy-D-gluconate 6-phosphate + ADP + H+  (cytosol)
   Genes: NP_bin_35_GM001526
   Rhea 14797, 14798; KEGG R01541; MetaNetX MNXR138209

40. Phenylacetate-CoA ligase (PACCOAL), EC 6.2.1.30
   ATP + CoA + Phenylacetic acid -> AMP + Phenylacetyl-CoA + Diphosphate  (cytosol)
   Genes: NP_bin_35_GM000151 or NP_bin_35_GM001548
   Rhea 20956, 20957; KEGG R02539; MetaNetX MNXR102315

41. Phosphomannomutase (PMANM), EC 5.4.2.8
   D-Mannose 1-phosphate <-> D-Mannose 6-phosphate  (cytosol)
   Genes: NP_bin_35_GM001689
   Rhea 11140, 11141; KEGG R01818; MetaNetX MNXR101729

42. Mannose 6-phosphate phosphatase (MN6PP)
   H2O + D-Mannose 6-phosphate -> D-Mannose + Phosphate  (cytosol)
   Genes: NP_bin_35_GM000576
   Rhea 28554, 28555; MetaNetX MNXR101671

43. Hexokinase (D-mannose:ATP) (HEX4), EC 2.7.1.1, 2.7.1.7
   ATP + D-Mannose -> ADP + H+ + D-Mannose 6-phosphate  (cytosol)
   Rhea 11028, 11029; KEGG R01326; MetaNetX MNXR95795

44. Propane-1,2-diol:NADP+ 1-oxidoreductase (PPDOy), EC 1.1.1
   H+ + D-Lactaldehyde + NADPH -> (R)-Propane-1,2-diol + NADP+  (cytosol)
   Genes: NP_bin_35_GM001108
   MetaNetX MNXR103108

45. Phosphopentomutase (PPM), EC 5.4.2.2, 5.4.2.7
   Alpha-D-Ribose 1-phosphate <-> Alpha-D-Ribose 5-phosphate  (cytosol)
   Genes: NP_bin_35_GM001057
   MetaNetX MNXR103115

46. Ribose 5-phosphate phosphatase (R5PP)
   H2O + Alpha-D-Ribose 5-phosphate -> Phosphate + D-Ribose  (cytosol)
   Genes: NP_bin_35_GM000576
   MetaNetX MNXR103410

47. Ribokinase (RBK), EC 2.7.1.15
   ATP + D-Ribose -> ADP + H+ + Alpha-D-Ribose 5-phosphate  (cytosol)
   Genes: NP_bin_35_GM001202
   MetaNetX MNXR103431

48. L-rhamnose isomerase (RMI), EC 5.3.1.14
   L-Rhamnose <-> L-Rhamnulose  (cytosol)
   Genes: NP_bin_35_GM001105
   Rhea 23160, 23161; KEGG R02437; MetaNetX MNXR104038

49. Rhamnulokinase (RMK), EC 2.7.1.5
   ATP + L-Rhamnulose -> ADP + H+ + L-Rhamnulose 1-phosphate  (cytosol)
   Genes: NP_bin_35_GM001396
   Rhea 20117, 20118; KEGG R03014; MetaNetX MNXR104039

50. Sucrose hydrolyzing enzyme (SUCR), EC 2.4.1.10, 2.4.1.4, 2.4.1.9, 3.2.1.10, 3.2.1.20, 3.2.1.26, 3.2.1.48
   H2O + Sucrose -> D-Fructose + D-Glucose  (cytosol)
   Genes: NP_bin_35_GM002090
   KEGG R00801, R06087; MetaNetX MNXR104638

51. Taurine dioxygenase (TAUDO), EC 1.14.11.17
   2-Oxoglutarate + O2 + Taurine -> Aminoacetaldehyde + CO2 + H+ + Sulfite + Succinate  (cytosol)
   Rhea 15909, 15910; KEGG R05320; MetaNetX MNXR104730

52. UDPglucose 4-epimerase (UDPG4E), EC 5.1.3.2
   UDPglucose <-> UDPgalactose  (cytosol)
   Genes: NP_bin_35_GM000391
   Rhea 22168, 22169; KEGG R00291; MetaNetX MNXR143428

53. Amylomaltase (maltotriose) (AMALT1), EC 2.4.1.25
   Maltose + Maltotriose -> D-Glucose + Maltotetraose  (cytosol)
   Genes: NP_bin_35_GM000471
   MetaNetX MNXR95800

54. Amylomaltase (maltotetraose) (AMALT2), EC 2.4.1.25
   Maltose + Maltotetraose -> D-Glucose + Maltopentaose  (cytosol)
   Genes: NP_bin_35_GM000471
   MetaNetX MNXR95801

55. Amylomaltase (maltopentaose) (AMALT3), EC 2.4.1.25
   Maltose + Maltopentaose -> D-Glucose + Maltohexaose  (cytosol)
   Genes: NP_bin_35_GM000471
   MetaNetX MNXR95802

56. Amylomaltase (maltohexaose) (AMALT4), EC 2.4.1.25
   Maltose + Maltohexaose -> D-Glucose + Maltoheptaose  (cytosol)
   Genes: NP_bin_35_GM000471
   MetaNetX MNXR95803

57. Maltodextrin glucosidase (maltoheptaose) (MLTG5), EC 3.2.1.20
   H2O + Maltoheptaose -> D-Glucose + Maltohexaose  (cytosol)
   Genes: NP_bin_35_GM002090
   MetaNetX MNXR101623

58. Maltodextrin glucosidase (maltohexaose) (MLTG4), EC 3.2.1.20
   H2O + Maltohexaose -> D-Glucose + Maltopentaose  (cytosol)
   Genes: NP_bin_35_GM002090
   MetaNetX MNXR101622

59. Maltodextrin glucosidase (maltopentaose) (MLTG3), EC 3.2.1.20, 3.2.1.74
   H2O + Maltopentaose -> D-Glucose + Maltotetraose  (cytosol)
   Genes: NP_bin_35_GM002090
   MetaNetX MNXR101621

60. Maltodextrin glucosidase (maltotetraose) (MLTG2)
   H2O + Maltotetraose -> D-Glucose + Maltotriose  (cytosol)
   Genes: NP_bin_35_GM002090
   MetaNetX MNXR101620

61. Maltodextrin glucosidase (maltotriose) (MLTG1), EC 3.2.1.20
   H2O + Maltotriose -> D-Glucose + Maltose  (cytosol)
   Genes: NP_bin_35_GM002090
   MetaNetX MNXR101619

62. Maltodextrin phosphorylase (maltopentaose) (MLTP1), EC 2.4.1.1
   Maltopentaose + Phosphate <-> D-Glucose 1-phosphate + Maltotetraose  (cytosol)
   Genes: NP_bin_35_GM000470
   Rhea 29647, 29648; MetaNetX MNXR101632

63. Maltodextrin phosphorylase (maltohexaose) (MLTP2), EC 2.4.1.1
   Maltohexaose + Phosphate <-> D-Glucose 1-phosphate + Maltopentaose  (cytosol)
   Genes: NP_bin_35_GM000470
   Rhea 29683, 29684; MetaNetX MNXR101633

64. Maltodextrin phosphorylase (maltoheptaose) (MLTP3), EC 2.4.1.1
   Maltoheptaose + Phosphate <-> D-Glucose 1-phosphate + Maltohexaose  (cytosol)
   Genes: NP_bin_35_GM000470
   MetaNetX MNXR101634

65. Trehalose-6-phosphate hydrolase (TRE6PH), EC 3.2.1.122, 3.2.1.93
   H2O + Alpha,alpha'-Trehalose 6-phosphate -> D-Glucose 6-phosphate + D-Glucose  (cytosol)
   Genes: NP_bin_35_GM002090
   Rhea 23008, 23009; KEGG R00837, R06113; MetaNetX MNXR104925

66. Alpha,alpha-trehalose-phosphate synthase (UDP-forming) (TRE6PS), EC 2.4.1.15
   D-Glucose 6-phosphate + UDPglucose -> H+ + Alpha,alpha'-Trehalose 6-phosphate + UDP  (cytosol)
   Rhea 18889, 18890; KEGG R00836, R06043; MetaNetX MNXR143415

Boundary reactions, extracellular space, both ways: (S)-Propane-1,2-diol.

Genes: NP_bin_35_GM002288, NP_bin_35_GM000441, NP_bin_35_GM002050, NP_bin_35_GM001927, NP_bin_35_GM002111, NP_bin_35_GM000471, NP_bin_35_GM001601, NP_bin_35_GM001686, NP_bin_35_GM001692, NP_bin_35_GM001791, NP_bin_35_GM002070, NP_bin_35_GM001526, NP_bin_35_GM001202, NP_bin_35_GM002191, NP_bin_35_GM000576, NP_bin_35_GM001175, NP_bin_35_GM000133, NP_bin_35_GM002141, NP_bin_35_GM002181, NP_bin_35_GM002303, NP_bin_35_GM001357, NP_bin_35_GM001127, NP_bin_35_GM002268, NP_bin_35_GM000271, NP_bin_35_GM001842, NP_bin_35_GM002612, NP_bin_35_GM001602, NP_bin_35_GM000636, NP_bin_35_GM001217, NP_bin_35_GM002090, NP_bin_35_GM000470, NP_bin_35_GM001798, NP_bin_35_GM000151, NP_bin_35_GM001548, NP_bin_35_GM001965, NP_bin_35_GM001689, NP_bin_35_GM001891, NP_bin_35_GM001108, NP_bin_35_GM001057, NP_bin_35_GM001619, NP_bin_35_GM000716, NP_bin_35_GM001105, NP_bin_35_GM001396, NP_bin_35_GM002302, NP_bin_35_GM000391